Nitrogen cycle - Corynebacterium kroppenstedtii
KEGG pathway ckp01310
Organism: Corynebacterium kroppenstedtii (Prokaryotes > Bacteria > Actinomycetota > Corynebacterium)
Genes are placed on KEGG's reference pathway by orthology. The organism may not use every step.
Class: Pathway map

[Reactions]
Nitrite => Nitric oxide. Nitric oxide + H2O + Ferricytochrome c <=> Nitrite + Ferrocytochrome c + H+ (R00783, EC 1.7.2.1). Catalysed by nitrite reductase (NO-forming): ckrop_0107.
Nitrite => Nitric oxide. Nitric oxide + H2O + Oxidized azurin <=> Nitrite + Reduced azurin + H+ (R00785, EC 1.7.2.1). Catalysed by nitrite reductase (NO-forming): ckrop_0107.
